One subsystem of output (mishakula-group/BioEMMA_article), a genome-scale metabolic model of an organism or community that the file does not name: 3 reactions and 4 genes.

1. D-Galactonate hydro-lyase, EC 4.2.1.140, 4.2.1.6
   D-Galactonate => H2O + 2-Dehydro-3-deoxy-D-galactonate  (cytosol)
   Genes: GJPNBCKF_02086

2. ATP:2-dehydro-3-deoxy-galactonokinase, EC 2.7.1.178, 2.7.1.58
   ATP + 2-Dehydro-3-deoxy-D-galactonate => H+ + ADP + 2-Dehydro-3-deoxy-D-galactonate 6-phosphate  (cytosol)
   Genes: GJPNBCKF_02084

3. 2-dehydro-3-deoxy-D-galactonate-6-phosphate D-glyceraldehyde-3-phosphate-lyase (pyruvate-forming), EC 4.1.2.55, 4.1.2.21
   2-Dehydro-3-deoxy-D-galactonate 6-phosphate <=> Pyruvate + Glyceraldehyde3-phosphate  (cytosol)
   Genes: GJPNBCKF_00139 or GJPNBCKF_02085

Subsystem: D-galactonate degradation